Cardiolipin Biosynthesis CL(16:1(9Z)/22:5(4Z,7Z,10Z,13Z,16Z)/22:5(4Z,7Z,10Z,13Z,16Z)/22:5(4Z,7Z,10Z,13Z,16Z)) (SMP0093305, PW094326)

Organism: Rattus norvegicus
Category: Metabolic

Reactions and transport:
1. NADH + Dihydroxyacetone phosphate + Hydrogen Ion => NAD + Glycerol 3-phosphate; enzyme: Glycerol-3-phosphate dehydrogenase [NAD(+)], cytoplasmic (Gpd1l)
2. Palmitoleyl-CoA + Glycerol 3-phosphate => Coenzyme A + LPA(16:1(9Z)/0:0); enzyme: Glycerol-3-phosphate acyltransferase 2, mitochondrial (Gpat2)
3. Osbondoyl-CoA + LPA(16:1(9Z)/0:0) => Coenzyme A + PA(16:1(9Z)/22:5(4Z,7Z,10Z,13Z,16Z)); enzyme: 1-acylglycerol-3-phosphate O-acyltransferase 1
4. Transport: PA(16:1(9Z)/22:5(4Z,7Z,10Z,13Z,16Z)) [Mitochondrial Outer Membrane] => PA(16:1(9Z)/22:5(4Z,7Z,10Z,13Z,16Z)) [Mitochondrial Inner Membrane]
5. PA(16:1(9Z)/22:5(4Z,7Z,10Z,13Z,16Z)) + Cytidine triphosphate => Pyrophosphate + CDP-DG(16:1(9Z)/22:5(4Z,7Z,10Z,13Z,16Z)); enzyme: Phosphatidate cytidylyltransferase (Cds2); EC 2.7.7.41
6. Glycerol 3-phosphate + CDP-DG(16:1(9Z)/22:5(4Z,7Z,10Z,13Z,16Z)) => Cytidine monophosphate + PGP(16:1(9Z)/22:5(4Z,7Z,10Z,13Z,16Z)); enzyme: CDP-diacylglycerol--glycerol-3-phosphate 3-phosphatidyltransferase (Pgs1); EC 2.7.8.5
7. PGP(16:1(9Z)/22:5(4Z,7Z,10Z,13Z,16Z)) + Water => PG(16:1(9Z)/22:5(4Z,7Z,10Z,13Z,16Z)) + Phosphate; enzyme: Phosphatidylglycerophosphatase and protein-tyrosine phosphatase 1 (Ptpmt1)
8. CDP-DG(22:5(4Z,7Z,10Z,13Z,16Z)/22:5(4Z,7Z,10Z,13Z,16Z)) + PG(16:1(9Z)/22:5(4Z,7Z,10Z,13Z,16Z)) => Cytidine monophosphate + CL(16:1(9Z)/22:5(4Z,7Z,10Z,13Z,16Z)/22:5(4Z,7Z,10Z,13Z,16Z)/22:5(4Z,7Z,10Z,13Z,16Z)); enzyme: Cardiolipin synthase (CMP-forming) (Crls1)

Linked pathways:
Glycolysis via Dihydroxyacetone phosphate

Proteins:
Phosphatidate cytidylyltransferase (Cds2, G3V8W2); Phosphatidylglycerophosphatase and protein-tyrosine phosphatase 1 (Ptpmt1, G3V7B6); CDP-diacylglycerol--glycerol-3-phosphate 3-phosphatidyltransferase (Pgs1, D4A5W8); Cardiolipin synthase (CMP-forming) (Crls1, Q5U2V5); Glycerol-3-phosphate dehydrogenase [NAD(+)] (Gpd1l, D3ZAP9); Glycerol-3-phosphate acyltransferase 2, mitochondrial (Gpat2, D3ZI76); 1-acylglycerol-3-phosphate O-acyltransferase 1

Metabolites:
CDP-DG(16:1(9Z)/22:5(4Z,7Z,10Z,13Z,16Z)); CDP-DG(22:5(4Z,7Z,10Z,13Z,16Z)/22:5(4Z,7Z,10Z,13Z,16Z)); CL(16:1(9Z)/22:5(4Z,7Z,10Z,13Z,16Z)/22:5(4Z,7Z,10Z,13Z,16Z)/22:5(4Z,7Z,10Z,13Z,16Z)); Coenzyme A; Cytidine monophosphate; Cytidine triphosphate; Dihydroxyacetone phosphate; Glycerol 3-phosphate; Hydrogen Ion; LPA(16:1(9Z)/0:0); NAD; NADH; Osbondoyl-CoA; PA(16:1(9Z)/22:5(4Z,7Z,10Z,13Z,16Z)); PG(16:1(9Z)/22:5(4Z,7Z,10Z,13Z,16Z)); PGP(16:1(9Z)/22:5(4Z,7Z,10Z,13Z,16Z)); Palmitoleyl-CoA; Phosphate; Pyrophosphate; Water

Summary:
Cardiolipin (CL) is an important component of the inner mitochondrial membrane where it constitutes about 20% of the total lipid composition. It is essential for the optimal function of numerous enzymes that are involved in mitochondrial energy metabolism (Wikipedia). Cardiolipin biosynthesis occurs mainly in the mitochondria, but there also exists an alternative synthesis route for CDP-diacylglycerol that takes place in the endoplasmic reticulum. This second route may supplement this pathway. All membrane-localized enzymes are coloured dark green in the image. First, dihydroxyacetone phosphate (or glycerone phosphate) from glycolysis is used by the cytosolic enzyme glycerol-3-phosphate dehydrogenase [NAD(+)] to synthesize sn-glycerol 3-phosphate. Second, the mitochondrial outer membrane enzyme glycerol-3-phosphate acyltransferase esterifies an acyl-group to the sn-1 position of sn-glycerol 3-phosphate to form 1-acyl-sn-glycerol 3-phosphate (lysophosphatidic acid or LPA). Third, the enzyme 1-acyl-sn-glycerol-3-phosphate acyltransferase converts LPA into phosphatidic acid (PA or 1,2-diacyl-sn-glycerol 3-phosphate) by esterifying an acyl-group to the sn-2 position of the glycerol backbone. PA is then transferred to the inner mitochondrial membrane to continue cardiolipin synthesis. Fourth, magnesium-dependent phosphatidate cytidylyltransferase catalyzes the conversion of PA into CDP-diacylglycerol. Fifth, CDP-diacylglycerol--glycerol-3-phosphate 3-phosphatidyltransferase synthesizes phosphatidylglycerophosphate (PGP). Sixth, phosphatidylglycerophosphatase and protein-tyrosine phosphatase dephosphorylates PGP to form phosphatidylglycerol (PG). Last, cardiolipin synthase catalyzes the synthesis of cardiolipin by transferring a phosphatidyl group from a second CDP-diacylglycerol to PG. It requires a divalent metal cation cofactor.